One subsystem of iEcDH1_1363 (pascalaldo/bigg_models_data), a genome-scale metabolic model of an organism or community that the file does not name: 38 reactions and 29 genes.
The model file names no subsystems; reactions are grouped by the subsystem or pathway that their identifiers have in BiGG, VMH, KEGG or MetaCyc, so a group may be only a fragment of its pathway.

reaction | equation | compartment | EC | gene rule | PMID
D-alanine-D-alanine dipeptidase | D-Alanyl-D-alanine + H2O → 2 D-Alanine | cytosol | 3.4.13.22 | EcDH1_2159 | -
murein D,D-endopeptidase (murein3px4p) (periplasm) | H2O + two disacharide linked murein units, tripeptide crosslinked tetrapeptide (A2pm->D-ala) (middle of chain) → two linked disacharide tetrapeptide and tripeptide murein units (uncrosslinked, middle of chain) | periplasm | - | EcDH1_0525 or EcDH1_1328 or EcDH1_1523 | -
murein lytic transglycosylase (murein4p3p) (periplasm) | two linked disacharide tetrapeptide and tripeptide murein units (uncrosslinked, middle of chain) → N-Acetyl-D-glucosamine(anhydrous)N-Acetylmuramyl-tripeptide + N-Acetyl-D-glucosamine(anhydrous)N-Acetylmuramyl-tetrapeptide | periplasm | - | EcDH1_2455 or EcDH1_1110 or EcDH1_0732 or EcDH1_3605 or EcDH1_0875 or EcDH1_0988 | -
N-Acetyl-D-glucosamine(anhydrous)N-Acetylmuramyl-tripeptide amidase (periplasm) | N-Acetyl-D-glucosamine(anhydrous)N-Acetylmuramyl-tripeptide + H2O → L-alanine-D-glutamate-meso-2,6-diaminoheptanedioate + N-Acetyl-D-glucosamine(anhydrous)N-Acetylmuramic acid | periplasm | - | EcDH1_1226 or EcDH1_0874 or EcDH1_3824 | -
tripeptide (LalaDgluMdap) transport via ABC system (periplasm) | L-alanine-D-glutamate-meso-2,6-diaminoheptanedioate [periplasm] + ATP [cytosol] + H2O [cytosol] → L-alanine-D-glutamate-meso-2,6-diaminoheptanedioate [cytosol] + ADP [cytosol] + H+ [cytosol] + Phosphate [cytosol] | several | - | EcDH1_2316 and EcDH1_2404 and EcDH1_2403 and EcDH1_2402 and EcDH1_2401 | -
L-alanyl-gamma-D-glutamyl-meso-diaminopimelate hydrolase | L-alanine-D-glutamate-meso-2,6-diaminoheptanedioate + H2O → meso-2,6-Diaminoheptanedioate + L-alanine-D-glutamate | cytosol | - | EcDH1_2320 | -
L-alanyl-gamma-glutamate epimerase | L-alanine-D-glutamate ⇌ L-alanine-L-glutamate | cytosol | 5.1.1.20 | EcDH1_2321 | -
L-alanyl-gamma-L-glutamate peptidase | L-alanine-L-glutamate + H2O → L-Alanine + L-Glutamate | cytosol | 3.4.13.18 | EcDH1_3370 | -
UDP-N-acetylmuramate:L-alanyl-gamma-D-glutamyl-meso-diaminopimelate ligase | L-alanine-D-glutamate-meso-2,6-diaminoheptanedioate + ATP + UDP-N-acetylmuramate → ADP + H+ + Phosphate + UDP-N-acetylmuramoyl-L-alanyl-D-gamma-glutamyl-meso-2,6-diaminopimelate | cytosol | - | EcDH1_3761 | -
GlcNAc-anhMurNAc transport in via proton symport (periplasm) | N-Acetyl-D-glucosamine(anhydrous)N-Acetylmuramic acid [periplasm] + H+ [periplasm] → N-Acetyl-D-glucosamine(anhydrous)N-Acetylmuramic acid [cytosol] + H+ [cytosol] | several | - | EcDH1_3176 | -
N-Acetyl-D-glucosamine(anhydrous)N-Acetylmuramyl beta -1,4-N-acetylglucosaminidase | N-Acetyl-D-glucosamine(anhydrous)N-Acetylmuramic acid + H2O → N-Acetyl-D-glucosamine + 1,6-anhydrous-N-Acetylmuramate | cytosol | - | EcDH1_2540 | -
N-acetylglucosamine kinase | N-Acetyl-D-glucosamine + ATP → N-Acetyl-D-glucosamine 6-phosphate + ADP + H+ | cytosol | 2.7.1.59 | EcDH1_2528 | -
1,6-anhydrous-N-Acetylmuramate kinase | 1,6-anhydrous-N-Acetylmuramate + ATP + H2O → N-acetylmuramate 6-phosphate + ADP + H+ | cytosol | - | EcDH1_2000 | -
GlcNAc-anhMurNAc tripeptide transport in via proton symport (periplasm) | N-Acetyl-D-glucosamine(anhydrous)N-Acetylmuramyl-tripeptide [periplasm] + H+ [periplasm] → N-Acetyl-D-glucosamine(anhydrous)N-Acetylmuramyl-tripeptide [cytosol] + H+ [cytosol] | several | - | EcDH1_3176 | -
N-Acetyl-D-glucosamine(anhydrous)N-Acetylmuramyl-tripeptide amidase | N-Acetyl-D-glucosamine(anhydrous)N-Acetylmuramyl-tripeptide + H2O → L-alanine-D-glutamate-meso-2,6-diaminoheptanedioate + N-Acetyl-D-glucosamine(anhydrous)N-Acetylmuramic acid | cytosol | - | EcDH1_3492 | -
N-Acetyl-D-glucosamine(anhydrous)N-Acetylmuramyl-tripeptide beta -1,4-N-acetylglucosaminidase | N-Acetyl-D-glucosamine(anhydrous)N-Acetylmuramyl-tripeptide + H2O → N-Acetyl-D-glucosamine + 1,6-anhydrous-N-Acetylmuramyl-tripeptide | cytosol | - | EcDH1_2540 | -
anhydrous-N-Acetylmuramyl-tripeptide amidase | 1,6-anhydrous-N-Acetylmuramyl-tripeptide + H2O → L-alanine-D-glutamate-meso-2,6-diaminoheptanedioate + 1,6-anhydrous-N-Acetylmuramate | cytosol | - | EcDH1_3492 | -
N-Acetyl-D-glucosamine(anhydrous)N-Acetylmuramyl-tetrapeptide amidase (periplasm) | N-Acetyl-D-glucosamine(anhydrous)N-Acetylmuramyl-tetrapeptide + H2O → L-alanine-D-glutamate-meso-2,6-diaminoheptanedioate-D-alanine + N-Acetyl-D-glucosamine(anhydrous)N-Acetylmuramic acid | periplasm | - | EcDH1_1226 or EcDH1_0874 or EcDH1_3824 | -
tetrapeptide L,D-carboxypeptidase (periplasm) | L-alanine-D-glutamate-meso-2,6-diaminoheptanedioate-D-alanine + H2O → L-alanine-D-glutamate-meso-2,6-diaminoheptanedioate + D-Alanine | periplasm | - | - | -
tetrapeptide (LalaDgluMdapDala) transport via ABC system (periplasm) | L-alanine-D-glutamate-meso-2,6-diaminoheptanedioate-D-alanine [periplasm] + ATP [cytosol] + H2O [cytosol] → L-alanine-D-glutamate-meso-2,6-diaminoheptanedioate-D-alanine [cytosol] + ADP [cytosol] + H+ [cytosol] + Phosphate [cytosol] | several | - | EcDH1_2405 and EcDH1_2404 and EcDH1_2403 and EcDH1_2402 and EcDH1_2401 | -
tetrapeptide L,D-carboxypeptidase | L-alanine-D-glutamate-meso-2,6-diaminoheptanedioate-D-alanine + H2O → L-alanine-D-glutamate-meso-2,6-diaminoheptanedioate + D-Alanine | cytosol | - | EcDH1_2456 | -
UDP-N-acetylmuramate:L-alanyl-gamma-D-glutamyl-meso-diaminopimelate-D-alanine ligase | L-alanine-D-glutamate-meso-2,6-diaminoheptanedioate-D-alanine + ATP + UDP-N-acetylmuramate → ADP + H+ + Phosphate + UDP-N-acetylmuramoyl-L-alanyl-D-gamma-glutamyl-meso-2,6-diaminopimelate-D-alanine | cytosol | - | EcDH1_3761 | -
UDP-N-acetylmuramoyl-L-alanyl-D-gamma-glutamyl-meso-2,6-diaminopimelate-D-alanine L,D-carboxypeptidase | H2O + UDP-N-acetylmuramoyl-L-alanyl-D-gamma-glutamyl-meso-2,6-diaminopimelate-D-alanine → D-Alanine + UDP-N-acetylmuramoyl-L-alanyl-D-gamma-glutamyl-meso-2,6-diaminopimelate | cytosol | - | EcDH1_2456 | -
N-Acetyl-D-glucosamine(anhydrous)N-Acetylmuramyl-tetrapeptide L,D-carboxypeptidase (periplasmic) | N-Acetyl-D-glucosamine(anhydrous)N-Acetylmuramyl-tetrapeptide + H2O → D-Alanine + N-Acetyl-D-glucosamine(anhydrous)N-Acetylmuramyl-tripeptide | periplasm | - | - | -
GlcNAc-anhMurNAc tetrapeptide transport in via proton symport (periplasm) | N-Acetyl-D-glucosamine(anhydrous)N-Acetylmuramyl-tetrapeptide [periplasm] + H+ [periplasm] → N-Acetyl-D-glucosamine(anhydrous)N-Acetylmuramyl-tetrapeptide [cytosol] + H+ [cytosol] | several | - | EcDH1_3176 | -
N-Acetyl-D-glucosamine(anhydrous)N-Acetylmuramyl-tetrapeptide amidase | N-Acetyl-D-glucosamine(anhydrous)N-Acetylmuramyl-tetrapeptide + H2O → L-alanine-D-glutamate-meso-2,6-diaminoheptanedioate-D-alanine + N-Acetyl-D-glucosamine(anhydrous)N-Acetylmuramic acid | cytosol | - | EcDH1_3492 | -
N-Acetyl-D-glucosamine(anhydrous)N-Acetylmuramyl-tetrapeptide L,D-carboxypeptidase | N-Acetyl-D-glucosamine(anhydrous)N-Acetylmuramyl-tetrapeptide + H2O → D-Alanine + N-Acetyl-D-glucosamine(anhydrous)N-Acetylmuramyl-tripeptide | cytosol | - | EcDH1_2456 | -
N-Acetyl-D-glucosamine(anhydrous)N-Acetylmuramyl-tetrapeptide beta -1,4-N-acetylglucosaminidase | N-Acetyl-D-glucosamine(anhydrous)N-Acetylmuramyl-tetrapeptide + H2O → N-Acetyl-D-glucosamine + 1,6-anhydrous-N-Acetylmuramyl-tetrapeptide | cytosol | - | EcDH1_2540 | -
anhydrous-N-Acetylmuramyl-tetrapeptide amidase | 1,6-anhydrous-N-Acetylmuramyl-tetrapeptide + H2O → L-alanine-D-glutamate-meso-2,6-diaminoheptanedioate-D-alanine + 1,6-anhydrous-N-Acetylmuramate | cytosol | - | EcDH1_3492 | -
anhydrous-N-Acetylmuramyl-tetrapeptide L,D-carboxypeptidase | 1,6-anhydrous-N-Acetylmuramyl-tetrapeptide + H2O → D-Alanine + 1,6-anhydrous-N-Acetylmuramyl-tripeptide | cytosol | - | EcDH1_2456 | -
murein D,D-endopeptidase (murein5px4p) (periplasm) | H2O + two disacharide linked murein units, pentapeptide crosslinked tetrapeptide (A2pm->D-ala) (middle of chain) → two linked disacharide pentapeptide and tetrapeptide murein units (uncrosslinked, middle of chain) | periplasm | - | EcDH1_0525 or EcDH1_1328 or EcDH1_1523 | -
murein D,D-endopeptidase (murein4px4px4p) (periplasm) | H2O + three disacharide linked murein units (tetrapeptide crosslinked tetrapeptide (A2pm->D-ala) & tetrapeptide corsslinked tetrapeptide (A2pm->D-ala)) (middle of chain) → three disacharide linked murein units (tetrapeptide crosslinked tetrapeptide (A2pm->D-ala), one uncrosslinked tetrapaptide) (middle of chain) | periplasm | - | EcDH1_0525 or EcDH1_1328 or EcDH1_1523 | -
murein lytic transglycosylase (murein4px4p4p) (periplasm) | three disacharide linked murein units (tetrapeptide crosslinked tetrapeptide (A2pm->D-ala), one uncrosslinked tetrapaptide) (middle of chain) → N-Acetyl-D-glucosamine(anhydrous)N-Acetylmuramyl-tetrapeptide + two disacharide linked murein units, tetrapeptide corsslinked tetrapeptide (A2pm->D-ala) (middle of chain) | periplasm | - | EcDH1_0988 or EcDH1_2455 or EcDH1_0732 or EcDH1_1110 or EcDH1_3605 or EcDH1_0875 | -
murein D,D-endopeptidase (murein4px4p) (periplasm) | H2O + two disacharide linked murein units, tetrapeptide corsslinked tetrapeptide (A2pm->D-ala) (middle of chain) → two linked disacharide tetrapeptide murein units (uncrosslinked, middle of chain) | periplasm | - | EcDH1_0525 or EcDH1_1328 or EcDH1_1523 | -
murein lytic transglycosylase (murein4p4p) (periplasm) | two linked disacharide tetrapeptide murein units (uncrosslinked, middle of chain) → 2 N-Acetyl-D-glucosamine(anhydrous)N-Acetylmuramyl-tetrapeptide | periplasm | - | EcDH1_1110 or EcDH1_0732 or EcDH1_3605 or EcDH1_0875 or EcDH1_0988 or EcDH1_2455 | -
murein L,D-endopeptidase (murein3px3p) (periplasm) | H2O + two disacharide linked murein units, tripeptide crosslinked tripeptide (A2pm->A2pm) (middle of chain) → two linked disacharide tripeptide murein units (uncrosslinked, middle of chain) | periplasm | - | - | -
murein lytic transglycosylase (murein3p3p) (periplasm) | two linked disacharide tripeptide murein units (uncrosslinked, middle of chain) → 2 N-Acetyl-D-glucosamine(anhydrous)N-Acetylmuramyl-tripeptide | periplasm | - | EcDH1_2455 or EcDH1_0732 or EcDH1_1110 or EcDH1_3605 or EcDH1_0875 or EcDH1_0988 | -
murein L,D-endopeptidase (murein5px3p) (periplasm) | H2O + two disacharide linked murein units, pentapeptide corsslinked tripeptide (A2pm->A2pm) (middle of chain) → two linked disacharide pentapeptide and tripeptide murein units (uncrosslinked, middle of chain) | periplasm | - | - | -

Subsystem: Murein Recycling